Biosynthesis of secondary metabolites - Candidatus Sumerlaea chitinivorans (part 2 of 2)
KEGG pathway schv01110
Organism: Candidatus Sumerlaea chitinivorans (Prokaryotes > Bacteria > Bacteria incertae sedis > Sumerlaea)
Derived from the reference map by orthology, which does not show that the pathway is active here.

[Further reactions]
- L-Methionine <=> S-Adenosyl-L-methionine. Orthophosphate + Diphosphate + S-Adenosyl-L-methionine <=> ATP + L-Methionine + H2O (R00177, EC 2.5.1.6). Catalysed by S-adenosylmethionine synthetase: BRCON_2058.
- L-Arogenate <=> L-Phenylalanine. L-Arogenate <=> L-Phenylalanine + H2O + CO2 (R00691, EC 4.2.1.51). Catalysed by chorismate mutase / prephenate dehydratase: BRCON_1352.
- trans,trans-Farnesyl diphosphate <=> di-trans,poly-cis-Undecaprenyl diphosphate. trans,trans-Farnesyl diphosphate + 8 Isopentenyl diphosphate <=> di-trans,poly-cis-Undecaprenyl diphosphate + 8 Diphosphate (R06447, EC 2.5.1.31). Catalysed by undecaprenyl diphosphate synthase: BRCON_0092.
- trans,trans-Farnesyl diphosphate <=> all-trans-Octaprenyl diphosphate. trans,trans-Farnesyl diphosphate + 5 Isopentenyl diphosphate <=> all-trans-Octaprenyl diphosphate + 5 Diphosphate (R09248, EC 2.5.1.90). Catalysed by octaprenyl-diphosphate synthase: BRCON_2485.
- Acyl-carrier protein + Malonyl-CoA <=> Malonyl-[acyl-carrier protein]. Malonyl-CoA + Acyl-carrier protein <=> CoA + Malonyl-[acyl-carrier protein] (R01626, EC 2.3.1.39). Catalysed by [acyl-carrier-protein] S-malonyltransferase: BRCON_2441.
- Acetyl-CoA <=> Malonyl-CoA. ATP + Acetyl-CoA + HCO3- <=> ADP + Orthophosphate + Malonyl-CoA (R00742, EC 6.4.1.2). Catalysed by acetyl-CoA carboxylase, biotin carboxylase subunit: BRCON_0712; acetyl-CoA carboxylase carboxyl transferase subunit alpha: BRCON_1497; acetyl-CoA carboxylase carboxyl transferase subunit beta: BRCON_1242; acetyl-CoA carboxylase biotin carboxyl carrier protein: BRCON_0711.
- Acetate <=> Acetyl-CoA. ATP + Acetate + CoA <=> AMP + Diphosphate + Acetyl-CoA (R00235, EC 6.2.1.1). Catalysed by acetyl-CoA synthetase: BRCON_2034.
- Malonyl-CoA <=> Dodecanoyl-[acyl-carrier protein]. Malonyl-CoA + Acetyl-CoA <=> Dodecanoyl-[acyl-carrier protein] (R11671). Catalysed by 3-oxoacyl-[acyl-carrier protein] reductase: BRCON_2408; enoyl-[acyl-carrier protein] reductase I: BRCON_0840; [acyl-carrier-protein] S-malonyltransferase: BRCON_2441.
- Oxaloacetate <=> Phosphoenolpyruvate. ATP + Oxaloacetate <=> ADP + Phosphoenolpyruvate + CO2 (R00341, EC 4.1.1.49). Catalysed by phosphoenolpyruvate carboxykinase (ATP): BRCON_0256.
- Pyruvate <=> Acetyl-CoA. Pyruvate + CoA + NAD+ <=> Acetyl-CoA + CO2 + NADH + H+ (R00209, EC 1.2.1.104). Catalysed by pyruvate dehydrogenase E1 component: BRCON_1481; dihydrolipoyl dehydrogenase: BRCON_1963; pyruvate dehydrogenase E2 component (dihydrolipoyllysine-residue acetyltransferase): BRCON_0716, BRCON_1480.
- Pyruvate <=> Acetyl-CoA. 2 Reduced ferredoxin + Acetyl-CoA + CO2 + 2 H+ <=> 2 Oxidized ferredoxin + Pyruvate + CoA (R01196, EC 1.2.7.1, 1.2.7.11). Catalysed by 2-oxoglutarate/2-oxoacid ferredoxin oxidoreductase subunit alpha: BRCON_0565, BRCON_2548; 2-oxoglutarate/2-oxoacid ferredoxin oxidoreductase subunit beta: BRCON_0564, BRCON_2549; pyruvate-ferredoxin/flavodoxin oxidoreductase: BRCON_0448.
- 4-Coumarate <=> 4-Hydroxystyrene. 4-Coumarate <=> 4-Hydroxystyrene + CO2 (R02952, EC 4.1.1.102). Catalysed by flavin prenyltransferase: BRCON_0377.
- L-Tyrosine <=> 3-(4-Hydroxyphenyl)pyruvate. L-Tyrosine + 2-Oxoglutarate <=> 3-(4-Hydroxyphenyl)pyruvate + L-Glutamate (R00734, EC 2.6.1.57, 2.6.1.9). Catalysed by histidinol-phosphate aminotransferase: BRCON_0903; aromatic-amino-acid transaminase: BRCON_0587.
- Dimethylallyl diphosphate <=> tRNA containing 6-isopentenyladenosine. Dimethylallyl diphosphate + tRNA adenine <=> Diphosphate + tRNA containing 6-isopentenyladenosine (R01122, EC 2.5.1.75). Catalysed by tRNA dimethylallyltransferase: BRCON_0830.
- Dimethylallyl diphosphate <=> 1-Hydroxy-2-methyl-2-butenyl 4-diphosphate. Dimethylallyl diphosphate + 2 Oxidized ferredoxin + H2O <=> 1-Hydroxy-2-methyl-2-butenyl 4-diphosphate + 2 Reduced ferredoxin + 2 H+ (R08210, EC 1.17.7.4). Catalysed by 4-hydroxy-3-methylbut-2-en-1-yl diphosphate reductase: BRCON_2182.
- Chorismate <=> 3-[(1-Carboxyvinyl)oxy]benzoate. Chorismate <=> 3-[(1-Carboxyvinyl)oxy]benzoate + H2O (R10666, EC 4.2.1.151). Catalysed by chorismate dehydratase: BRCON_2439.
- 3-[(1-Carboxyvinyl)oxy]benzoate <=> 6-Amino-6-deoxyfutalosine. S-Adenosyl-L-methionine + 3-[(1-Carboxyvinyl)oxy]benzoate + H2O <=> 6-Amino-6-deoxyfutalosine + L-Methionine + HCO3- (R10667, EC 2.5.1.120). Catalysed by aminodeoxyfutalosine synthase: BRCON_1017.
- Dehypoxanthine futalosine <=> Cyclic dehypoxanthine futalosine. Dehypoxanthine futalosine + S-Adenosyl-L-methionine <=> Cyclic dehypoxanthine futalosine + 5'-Deoxyadenosine + L-Methionine (R08588, EC 1.21.98.1). Catalysed by cyclic dehypoxanthinyl futalosine synthase: BRCON_1628.
- Cyclic dehypoxanthine futalosine <=> 1,4-Dihydroxy-6-naphthoate. Cyclic dehypoxanthine futalosine <=> 1,4-Dihydroxy-6-naphthoate + Glycerone (R08589, EC 4.1.99.29). Catalysed by 5,8-dihydroxy-2-naphthoate synthase: BRCON_2066.
- 6-Amino-6-deoxyfutalosine <=> Futalosine. 6-Amino-6-deoxyfutalosine + H2O <=> Futalosine + Ammonia (R10695, EC 3.5.4.40). Catalysed by aminodeoxyfutalosine deaminase: BRCON_1310.
- 2-Oxoglutarate <=> Succinyl-CoA. 2 Reduced ferredoxin + Succinyl-CoA + CO2 + 2 H+ <=> 2 Oxidized ferredoxin + 2-Oxoglutarate + CoA (R01197, EC 1.2.7.11, 1.2.7.3). Catalysed by 2-oxoglutarate/2-oxoacid ferredoxin oxidoreductase subunit alpha: BRCON_0565, BRCON_2548; 2-oxoglutarate/2-oxoacid ferredoxin oxidoreductase subunit beta: BRCON_0564, BRCON_2549.
- 2-Oxoglutarate <=> Succinyl-CoA. 2-Oxoglutarate + CoA + NAD+ <=> Succinyl-CoA + CO2 + NADH + H+ (R08549, EC 1.2.1.105). Catalysed by 2-oxoglutarate dehydrogenase E1 component: BRCON_2273; dihydrolipoyl dehydrogenase: BRCON_1963; 2-oxoglutarate dehydrogenase E2 component (dihydrolipoamide succinyltransferase): BRCON_2270.
- L-Glutamate <=> 2-Oxoglutarate. 2 L-Glutamate + NADP+ <=> L-Glutamine + 2-Oxoglutarate + NADPH + H+ (R00114, EC 1.4.1.13). Catalysed by glutamate synthase (NADPH) small chain: BRCON_0997, BRCON_1782.
- L-Glutamate <=> L-Glutamyl 5-phosphate. ATP + L-Glutamate <=> ADP + L-Glutamyl 5-phosphate (R00239, EC 2.7.2.11). Catalysed by glutamate 5-kinase: BRCON_2220.
- L-Glutamate <=> N-Acetyl-L-glutamate. Acetyl-CoA + L-Glutamate <=> CoA + N-Acetyl-L-glutamate (R00259, EC 2.3.1.1). Catalysed by amino-acid N-acetyltransferase: BRCON_2239; glutamate N-acetyltransferase / amino-acid N-acetyltransferase: BRCON_1725.
- N-Acetyl-L-glutamate <=> N-Acetyl-L-glutamate 5-phosphate. ATP + N-Acetyl-L-glutamate <=> ADP + N-Acetyl-L-glutamate 5-phosphate (R02649, EC 2.7.2.8). Catalysed by acetylglutamate kinase: BRCON_1665.
- Heme <=> Heme O. Heme + H2O + trans,trans-Farnesyl diphosphate <=> Heme O + Diphosphate (R07411, EC 2.5.1.141). Catalysed by heme o synthase: BRCON_2558.
- Heme O <=> Heme A. Heme O + H2O + 2 Acceptor <=> Heme A + 2 Reduced acceptor (R07412, EC 1.17.99.9). Catalysed by heme a synthase: BRCON_2557.
- 3-Phospho-D-glycerate <=> 3-Phospho-D-glyceroyl phosphate. ATP + 3-Phospho-D-glycerate <=> ADP + 3-Phospho-D-glyceroyl phosphate (R01512, EC 2.7.2.3). Catalysed by phosphoglycerate kinase: BRCON_0645.
- 3-Phospho-D-glycerate <=> 3-Phosphonooxypyruvate. 3-Phospho-D-glycerate + NAD+ <=> 3-Phosphonooxypyruvate + NADH + H+ (R01513, EC 1.1.1.95). Catalysed by D-3-phosphoglycerate dehydrogenase / 2-oxoglutarate reductase: BRCON_0541.
- L-Serine <=> Pyruvate. L-Serine <=> Pyruvate + Ammonia (R00220, EC 4.3.1.19). Catalysed by threonine dehydratase: BRCON_1832.
- L-Homocysteine <=> L-Methionine. 5-Methyltetrahydrofolate + L-Homocysteine <=> Tetrahydrofolate + L-Methionine (R00946, EC 2.1.1.13). Catalysed by 5-methyltetrahydrofolate--homocysteine methyltransferase: BRCON_1186, BRCON_1301.
- 2-(2'-Methylthio)ethylmalic acid <=> 3-(2'-Methylthio)ethylmalic acid (R08620, EC 4.2.1.170). Catalysed by 3-isopropylmalate/(R)-2-methylmalate dehydratase large subunit: BRCON_1796, BRCON_2079.
- 2-Oxo-5-methylthiopentanoic acid <=> Homomethionine. 2-Oxo-5-methylthiopentanoic acid + L-Amino acid <=> Homomethionine + 2-Oxo acid (R08622, EC 2.6.1.-). Catalysed by branched-chain amino acid aminotransferase: BRCON_1702.
- D-Glycerate <=> 2-Phospho-D-glycerate. D-Glycerate + ATP <=> 2-Phospho-D-glycerate + ADP (R08572, EC 2.7.1.165). Catalysed by glycerate 2-kinase: BRCON_0053.
- 2-Phospho-D-glycerate <=> Phosphoenolpyruvate. 2-Phospho-D-glycerate <=> Phosphoenolpyruvate + H2O (R00658, EC 4.2.1.11). Catalysed by enolase 1/2/3: BRCON_0965.
- 2-Phospho-D-glycerate <=> 3-Phospho-D-glycerate (R01518, EC 5.4.2.11). Catalysed by 2,3-bisphosphoglycerate-dependent phosphoglycerate mutase: BRCON_1912.
- Ammonia <=> Carbamoyl phosphate. ATP + Ammonia + HCO3- <=> ADP + Carbamoyl phosphate + H2O (R00150, EC 2.7.2.2). Catalysed by carbamate kinase: BRCON_2401.
- Ammonia <=> L-Glutamine. L-Glutamine + H2O <=> L-Glutamate + Ammonia (R00256, EC 3.5.1.2, 6.3.5.5). Catalysed by carbamoyl-phosphate synthase large subunit: BRCON_0522; carbamoyl-phosphate synthase small subunit: BRCON_1732; phosphoribosylformylglycinamidine synthase subunit PurQ / glutaminase: BRCON_0864.
- L-Proline <=> (S)-1-Pyrroline-5-carboxylate. L-Proline + NAD+ <=> (S)-1-Pyrroline-5-carboxylate + NADH + H+ (R01248, EC 1.5.1.2). Catalysed by pyrroline-5-carboxylate reductase: BRCON_1112.
- L-Proline <=> (S)-1-Pyrroline-5-carboxylate. L-Proline + NADP+ <=> (S)-1-Pyrroline-5-carboxylate + NADPH + H+ (R01251, EC 1.5.1.2). Catalysed by pyrroline-5-carboxylate reductase: BRCON_1112.
- CDP-diacylglycerol <=> Phosphatidylserine. CDP-diacylglycerol + L-Serine <=> CMP + Phosphatidylserine (R01800, EC 2.7.8.8). Catalysed by CDP-diacylglycerol---serine O-phosphatidyltransferase: BRCON_0582.
- Phosphatidylserine <=> Phosphatidylethanolamine. Phosphatidylserine <=> Phosphatidylethanolamine + CO2 (R02055, EC 4.1.1.65). Catalysed by phosphatidylserine decarboxylase: BRCON_0583.
- Phosphatidate <=> CDP-diacylglycerol. CTP + Phosphatidate <=> Diphosphate + CDP-diacylglycerol (R01799, EC 2.7.7.41). Catalysed by phosphatidate cytidylyltransferase: BRCON_0093.
- Phosphatidate <=> 1-Acyl-sn-glycerol 3-phosphate. Phosphatidate + CoA <=> 1-Acyl-sn-glycerol 3-phosphate + Acyl-CoA (R02241, EC 2.3.1.51). Catalysed by 1-acyl-sn-glycerol-3-phosphate acyltransferase: BRCON_0470, BRCON_0690.
- Phosphatidylethanolamine <=> Phosphatidyl-N-methylethanolamine. S-Adenosyl-L-methionine + Phosphatidylethanolamine <=> S-Adenosyl-L-homocysteine + Phosphatidyl-N-methylethanolamine (R02056, EC 2.1.1.17). Catalysed by phosphatidylethanolamine/phosphatidyl-N-methylethanolamine N-methyltransferase: BRCON_0572.
- Phosphatidyl-N-methylethanolamine <=> Phosphatidyl-N-dimethylethanolamine. S-Adenosyl-L-methionine + Phosphatidyl-N-methylethanolamine <=> S-Adenosyl-L-homocysteine + Phosphatidyl-N-dimethylethanolamine (R03424, EC 2.1.1.71). Catalysed by phosphatidylethanolamine/phosphatidyl-N-methylethanolamine N-methyltransferase: BRCON_0572.
- Phosphatidyl-N-dimethylethanolamine <=> Phosphatidylcholine. S-Adenosyl-L-methionine + Phosphatidyl-N-dimethylethanolamine <=> S-Adenosyl-L-homocysteine + Phosphatidylcholine (R01320, EC 2.1.1.71). Catalysed by phosphatidylethanolamine/phosphatidyl-N-methylethanolamine N-methyltransferase: BRCON_0572.
- ADP <=> ATP. ATP + NDP <=> ADP + Nucleoside triphosphate (R00331, EC 2.7.4.6). Catalysed by nucleoside-diphosphate kinase: BRCON_2117.
- L-Glutamate 5-semialdehyde <=> L-Glutamyl 5-phosphate. L-Glutamate 5-semialdehyde + Orthophosphate + NADP+ <=> L-Glutamyl 5-phosphate + NADPH + H+ (R03313, EC 1.2.1.41). Catalysed by glutamate-5-semialdehyde dehydrogenase: BRCON_0664.
- N-Acetyl-L-glutamate 5-semialdehyde <=> N-Acetyl-L-glutamate 5-phosphate. N-Acetyl-L-glutamate 5-semialdehyde + Orthophosphate + NADP+ <=> N-Acetyl-L-glutamate 5-phosphate + NADPH + H+ (R03443, EC 1.2.1.38). Catalysed by N-acetyl-gamma-glutamyl-phosphate reductase: BRCON_0493.
- S-Adenosylmethioninamine + Putrescine <=> Spermidine. S-Adenosylmethioninamine + Putrescine <=> 5'-Methylthioadenosine + Spermidine (R01920, EC 2.5.1.16). Catalysed by spermidine synthase: BRCON_0904.
- sn-Glycerol 3-phosphate <=> Glycerone phosphate. sn-Glycerol 3-phosphate + NAD+ <=> Glycerone phosphate + NADH + H+ (R00842, EC 1.1.1.94). Catalysed by glycerol-3-phosphate dehydrogenase (NAD(P)+): BRCON_0707.
- sn-Glycerol 3-phosphate <=> Glycerone phosphate. sn-Glycerol 3-phosphate + NADP+ <=> Glycerone phosphate + NADPH + H+ (R00844, EC 1.1.1.94). Catalysed by glycerol-3-phosphate dehydrogenase (NAD(P)+): BRCON_0707.
- sn-Glycerol 3-phosphate <=> 1-Acyl-sn-glycerol 3-phosphate. Acyl phosphate + sn-Glycerol 3-phosphate <=> 1-Acyl-sn-glycerol 3-phosphate + Orthophosphate (R12241, EC 2.3.1.275). Catalysed by acyl phosphate:glycerol-3-phosphate acyltransferase: BRCON_0706.
- D-Ribulose 5-phosphate <=> D-Xylulose 5-phosphate (R01529, EC 5.1.3.1). Catalysed by ribulose-phosphate 3-epimerase: BRCON_0763.
- 2-Polyprenyl-6-methoxy-1,4-benzoquinone <=> 2-Polyprenyl-3-methyl-6-methoxy-1,4-benzoquinone. 2-Polyprenyl-6-methoxy-1,4-benzoquinone + S-Adenosyl-L-methionine <=> 2-Polyprenyl-3-methyl-6-methoxy-1,4-benzoquinone + S-Adenosyl-L-homocysteine (R08774). Catalysed by demethylmenaquinone methyltransferase / 2-methoxy-6-polyprenyl-1,4-benzoquinol methylase: BRCON_1583.
- D-Fructose 6-phosphate <=> D-Fructose 1,6-bisphosphate. ATP + D-Fructose 6-phosphate <=> ADP + D-Fructose 1,6-bisphosphate (R00756, EC 2.7.1.11). Catalysed by 6-phosphofructokinase 1: BRCON_0878.
- D-Fructose 1,6-bisphosphate <=> Glycerone phosphate + D-Glyceraldehyde 3-phosphate (R01068, EC 4.1.2.13). Catalysed by fructose-bisphosphate aldolase, class II: BRCON_1954.
- D-Glyceraldehyde 3-phosphate <=> Glycerone phosphate (R01015, EC 5.3.1.1). Catalysed by triosephosphate isomerase (TIM): BRCON_0876.
- D-Glyceraldehyde 3-phosphate <=> 3-Phospho-D-glyceroyl phosphate. D-Glyceraldehyde 3-phosphate + Orthophosphate + NAD+ <=> 3-Phospho-D-glyceroyl phosphate + NADH + H+ (R01061, EC 1.2.1.12). Catalysed by glyceraldehyde 3-phosphate dehydrogenase (phosphorylating): BRCON_0875.
- D-Glyceraldehyde 3-phosphate + D-Fructose 6-phosphate <=> D-Erythrose 4-phosphate + D-Xylulose 5-phosphate. D-Fructose 6-phosphate + D-Glyceraldehyde 3-phosphate <=> D-Erythrose 4-phosphate + D-Xylulose 5-phosphate (R01067, EC 2.2.1.1). Catalysed by transketolase: BRCON_1023.
- D-Glyceraldehyde 3-phosphate + Sedoheptulose 7-phosphate <=> D-Xylulose 5-phosphate + D-Ribose 5-phosphate. Sedoheptulose 7-phosphate + D-Glyceraldehyde 3-phosphate <=> D-Ribose 5-phosphate + D-Xylulose 5-phosphate (R01641, EC 2.2.1.1). Catalysed by transketolase: BRCON_1023.
- D-Ribose 5-phosphate <=> 5-Phospho-alpha-D-ribose 1-diphosphate. ATP + D-Ribose 5-phosphate <=> AMP + 5-Phospho-alpha-D-ribose 1-diphosphate (R01049, EC 2.7.6.1). Catalysed by ribose-phosphate pyrophosphokinase: BRCON_0698.
- D-Ribose 5-phosphate <=> D-Ribulose 5-phosphate (R01056, EC 5.3.1.6). Catalysed by ribose 5-phosphate isomerase B: BRCON_0791, BRCON_2839.
- D-Glyceraldehyde 3-phosphate + Sedoheptulose 7-phosphate <=> D-Erythrose 4-phosphate + D-Fructose 6-phosphate. Sedoheptulose 7-phosphate + D-Glyceraldehyde 3-phosphate <=> D-Erythrose 4-phosphate + D-Fructose 6-phosphate (R08575, EC 2.2.1.2). Catalysed by transaldolase / glucose-6-phosphate isomerase: BRCON_1022.
- D-Fructose 6-phosphate <=> D-Fructose 1,6-bisphosphate. Diphosphate + D-Fructose 6-phosphate <=> Orthophosphate + D-Fructose 1,6-bisphosphate (R00764, EC 2.7.1.90). Catalysed by diphosphate-dependent phosphofructokinase: BRCON_0877.
- L-2-Aminoadipate <=> 2-Oxoadipate. L-2-Aminoadipate + 2-Oxoglutarate <=> 2-Oxoadipate + L-Glutamate (R01939, EC 2.6.1.39). Catalysed by 2-aminoadipate transaminase: BRCON_2478.
- 2-Oxoadipate <=> Glutaryl-CoA. 2-Oxoadipate + CoA + NAD+ <=> Glutaryl-CoA + CO2 + NADH + H+ (R01933, EC 1.2.1.-). Catalysed by dihydrolipoyl dehydrogenase: BRCON_1963; 2-oxoglutarate dehydrogenase E2 component (dihydrolipoamide succinyltransferase): BRCON_2270.
- Deacetylcephalosporin C <=> Cephalosporin C. Cephalosporin C + H2O <=> Deacetylcephalosporin C + Acetate (R03062, EC 3.1.1.41). Catalysed by cephalosporin-C deacetylase: BRCON_0320.
- Indole <=> L-Tryptophan. L-Serine + Indole <=> L-Tryptophan + H2O (R00674, EC 4.2.1.20). Catalysed by tryptophan synthase alpha chain: BRCON_0999; tryptophan synthase beta chain: BRCON_0887; tryptophan synthase beta chain: BRCON_2650.
- L-Arginine <=> Agmatine. L-Arginine <=> Agmatine + CO2 (R00566, EC 4.1.1.19). Catalysed by arginine decarboxylase: BRCON_1869.
- Agmatine <=> N-Carbamoylputrescine. Agmatine + H2O <=> N-Carbamoylputrescine + Ammonia (R01416, EC 3.5.3.12). Catalysed by agmatine deiminase: BRCON_0898.
- Prephenate <=> 3-(4-Hydroxyphenyl)pyruvate. Prephenate + NAD+ <=> 3-(4-Hydroxyphenyl)pyruvate + CO2 + NADH + H+ (R01728, EC 1.3.1.12). Catalysed by cyclohexadieny/prephenate dehydrogenase: BRCON_0303.
- Isocitrate <=> 2-Oxoglutarate. Isocitrate + NAD+ <=> 2-Oxoglutarate + CO2 + NADH + H+ (R00709, EC 1.1.1.41). Catalysed by isocitrate dehydrogenase (NAD+): BRCON_1423, BRCON_2081.
- Isocitrate <=> Oxalosuccinate. Isocitrate + NADP+ <=> Oxalosuccinate + NADPH + H+ (R01899, EC 1.1.1.42). Catalysed by isocitrate dehydrogenase: BRCON_1006.
- Oxalosuccinate <=> 2-Oxoglutarate. Oxalosuccinate <=> 2-Oxoglutarate + CO2 (R00268, EC 1.1.1.42). Catalysed by isocitrate dehydrogenase: BRCON_1006.
- (S)-Malate <=> Fumarate. (S)-Malate <=> Fumarate + H2O (R01082, EC 4.2.1.2). Catalysed by fumarate hydratase, class II: BRCON_2446.
- D-Glucose 1-phosphate <=> alpha-D-Glucose 6-phosphate (R00959, EC 5.4.2.2). Catalysed by phosphoglucomutase: BRCON_0068.
- alpha-D-Glucose 6-phosphate <=> beta-D-Glucose 6-phosphate (R02739, EC 5.3.1.9). Catalysed by transaldolase / glucose-6-phosphate isomerase: BRCON_1022.
- alpha-D-Glucose 6-phosphate <=> beta-D-Fructose 6-phosphate (R02740, EC 5.3.1.9). Catalysed by transaldolase / glucose-6-phosphate isomerase: BRCON_1022.
- alpha-D-Glucose 6-phosphate <=> D-Fructose 6-phosphate (R13199, EC 5.3.1.9). Catalysed by transaldolase / glucose-6-phosphate isomerase: BRCON_1022.
- D-Glucose 1-phosphate <=> D-Glucose 6-phosphate (R08639, EC 5.4.2.2). Catalysed by phosphoglucomutase: BRCON_0068.
- D-Glucose 6-phosphate <=> D-Glucose. ATP + D-Glucose <=> ADP + D-Glucose 6-phosphate (R00299, EC 2.7.1.2). Catalysed by glucokinase: BRCON_2683.
- D-Glucono-1,5-lactone <=> D-Gluconic acid. D-Glucono-1,5-lactone + H2O <=> D-Gluconic acid (R01519, EC 3.1.1.17). Catalysed by gluconolactonase: BRCON_0742.
- D-Glucose 6-phosphate <=> D-Fructose 6-phosphate (R00771, EC 5.3.1.9). Catalysed by transaldolase / glucose-6-phosphate isomerase: BRCON_1022.
- 1D-myo-Inositol 3-phosphate <=> myo-Inositol. 1D-myo-Inositol 3-phosphate + H2O <=> myo-Inositol + Orthophosphate (R01187, EC 3.1.3.25). Catalysed by myo-inositol-1(or 4)-monophosphatase: BRCON_0868.
- Starch <=> D-Glucose 1-phosphate. Starch + Orthophosphate <=> Amylose + D-Glucose 1-phosphate (R02111, EC 2.4.1.1). Catalysed by glycogen phosphorylase: BRCON_1518; 4-alpha-glucanotransferase: BRCON_0250.
- Starch <=> Maltose + Dextrin. Starch <=> Dextrin + Maltose (R02112, EC 3.2.1.133). Catalysed by cyclomaltodextrinase / maltogenic alpha-amylase / neopullulanase: BRCON_1319.
- Maltodextrin <=> Maltose. Maltodextrin + H2O <=> Maltose (R11262, EC 3.2.1.133). Catalysed by cyclomaltodextrinase / maltogenic alpha-amylase / neopullulanase: BRCON_1319.
- L-Homoserine <=> O-Succinyl-L-homoserine. Succinyl-CoA + L-Homoserine <=> CoA + O-Succinyl-L-homoserine (R01777, EC 2.3.1.46). Catalysed by homoserine O-acetyltransferase/O-succinyltransferase: BRCON_0173.
- O-Succinyl-L-homoserine <=> Succinate + L-Cystathionine. O-Succinyl-L-homoserine + L-Cysteine <=> L-Cystathionine + Succinate (R03260, EC 2.5.1.48). Catalysed by cystathionine gamma-synthase: BRCON_1287.
- Succinate <=> Succinyl-CoA. ATP + Succinate + CoA <=> ADP + Orthophosphate + Succinyl-CoA (R00405, EC 6.2.1.5). Catalysed by succinyl-CoA synthetase alpha subunit: BRCON_2108; succinyl-CoA synthetase beta subunit: BRCON_0743.
- Succinate <=> Fumarate. Quinone + Succinate <=> Hydroquinone + Fumarate (R02164, EC 1.3.5.1). Catalysed by succinate dehydrogenase flavoprotein subunit: BRCON_1396; succinate dehydrogenase iron-sulfur subunit: BRCON_0509; succinate dehydrogenase cytochrome b subunit: BRCON_0021, BRCON_0589.
- L-Threonine <=> 2-Oxobutanoate. L-Threonine <=> 2-Oxobutanoate + Ammonia (R00996, EC 4.3.1.19). Catalysed by threonine dehydratase: BRCON_1832.
- Aminofructose 6-phosphate <=> Iminoerythrose 4-phosphate. Aminofructose 6-phosphate + D-Ribose 5-phosphate <=> Iminoerythrose 4-phosphate + Sedoheptulose 7-phosphate (R06590, EC 2.2.1.1). Catalysed by transketolase: BRCON_1023.
- AMP <=> ADP. ATP + AMP <=> 2 ADP (R00127, EC 2.7.4.3). Catalysed by adenylate kinase: BRCON_1458.
- IMP <=> 1-(5'-Phosphoribosyl)-5-formamido-4-imidazolecarboxamide. IMP + H2O <=> 1-(5'-Phosphoribosyl)-5-formamido-4-imidazolecarboxamide (R01127, EC 3.5.4.10). Catalysed by phosphoribosylaminoimidazolecarboxamide formyltransferase / IMP cyclohydrolase: BRCON_0527.
- IMP <=> Xanthosine 5'-phosphate. IMP + NAD+ + H2O <=> Xanthosine 5'-phosphate + NADH + H+ (R01130, EC 1.1.1.205). Catalysed by IMP dehydrogenase: BRCON_2403.
- Xanthosine 5'-phosphate <=> Xanthine. Xanthosine 5'-phosphate + Diphosphate <=> Xanthine + 5-Phospho-alpha-D-ribose 1-diphosphate (R02142, EC 2.4.2.8). Catalysed by hypoxanthine phosphoribosyltransferase: BRCON_0003.
- Xanthosine 5'-phosphate <=> Xanthosine. Xanthosine 5'-phosphate + H2O <=> Xanthosine + Orthophosphate (R02719, EC 3.1.3.5). Catalysed by 5'/3'-nucleotidase: BRCON_0369.
- Xanthosine <=> Xanthine. Xanthosine + Orthophosphate <=> Xanthine + alpha-D-Ribose 1-phosphate (R02297, EC 2.4.2.1). Catalysed by purine-nucleoside phosphorylase: BRCON_0027, BRCON_1756.
- Sulfate <=> Adenylyl sulfate. ATP + Sulfate <=> Diphosphate + Adenylyl sulfate (R00529, EC 2.7.7.4). Catalysed by sulfate adenylyltransferase: BRCON_2865.
- L-Asparagine <=> L-Aspartate. ATP + L-Aspartate + L-Glutamine + H2O <=> AMP + Diphosphate + L-Asparagine + L-Glutamate (R00578, EC 6.3.5.4). Catalysed by asparagine synthase (glutamine-hydrolysing): BRCON_2360, BRCON_2830.
- Ethanol <=> Acetaldehyde. Ethanol + NADP+ <=> Acetaldehyde + NADPH + H+ (R00746, EC 1.1.1.2). Catalysed by alcohol/geraniol dehydrogenase (NADP+): BRCON_0024.
- Ethanol <=> Acetaldehyde. Ethanol + NAD+ <=> Acetaldehyde + NADH + H+ (R00754, EC 1.1.1.1). Catalysed by alcohol dehydrogenase, propanol-preferring: BRCON_0082.
- 5-Phosphoribosylamine <=> 5-Phospho-alpha-D-ribose 1-diphosphate. 5-Phosphoribosylamine + Diphosphate + L-Glutamate <=> L-Glutamine + 5-Phospho-alpha-D-ribose 1-diphosphate + H2O (R01072, EC 2.4.2.14). Catalysed by amidophosphoribosyltransferase: BRCON_2649.
- L-Leucine <=> 4-Methyl-2-oxopentanoate. L-Leucine + 2-Oxoglutarate <=> 4-Methyl-2-oxopentanoate + L-Glutamate (R01090, EC 2.6.1.42). Catalysed by branched-chain amino acid aminotransferase: BRCON_1702.
- beta-D-Glucose <=> beta-D-Glucose 6-phosphate. ATP + beta-D-Glucose <=> ADP + beta-D-Glucose 6-phosphate (R01600, EC 2.7.1.2). Catalysed by glucokinase: BRCON_2683.
- Apo-[acyl-carrier protein] <=> Acyl-carrier protein. CoA + Apo-[acyl-carrier protein] <=> Adenosine 3',5'-bisphosphate + Acyl-carrier protein (R01625, EC 2.7.8.7). Catalysed by holo-[acyl-carrier protein] synthase: BRCON_2422.
- alpha-D-Glucose <=> alpha-D-Glucose 6-phosphate. ATP + alpha-D-Glucose <=> ADP + alpha-D-Glucose 6-phosphate (R01786, EC 2.7.1.2). Catalysed by glucokinase: BRCON_2683.
- N-Acetylornithine <=> N-Acetyl-L-glutamate 5-semialdehyde. N-Acetylornithine + 2-Oxoglutarate <=> N-Acetyl-L-glutamate 5-semialdehyde + L-Glutamate (R02283, EC 2.6.1.11). Catalysed by acetylornithine/N-succinyldiaminopimelate aminotransferase: BRCON_1984.
- (R,R)-Butane-2,3-diol <=> (R)-Acetoin. (R,R)-Butane-2,3-diol + NAD+ <=> (R)-Acetoin + NADH + H+ (R02946, EC 1.1.1.4). Catalysed by (R,R)-butanediol dehydrogenase / meso-butanediol dehydrogenase / diacetyl reductase: BRCON_0188.
- 5-Phosphoribosylamine <=> 5'-Phosphoribosylglycinamide. ATP + 5-Phosphoribosylamine + Glycine <=> ADP + Orthophosphate + 5'-Phosphoribosylglycinamide (R04144, EC 6.3.4.13). Catalysed by phosphoribosylamine---glycine ligase: BRCON_0106.
- 5'-Phosphoribosylglycinamide <=> 5'-Phosphoribosyl-N-formylglycinamide. 10-Formyltetrahydrofolate + 5'-Phosphoribosylglycinamide <=> Tetrahydrofolate + 5'-Phosphoribosyl-N-formylglycinamide (R04325, EC 2.1.2.2). Catalysed by phosphoribosylglycinamide formyltransferase 1: BRCON_0640.
- 5'-Phosphoribosyl-N-formylglycinamide <=> 2-(Formamido)-N1-(5'-phosphoribosyl)acetamidine. ATP + 5'-Phosphoribosyl-N-formylglycinamide + L-Glutamine + H2O <=> ADP + Orthophosphate + 2-(Formamido)-N1-(5'-phosphoribosyl)acetamidine + L-Glutamate (R04463, EC 6.3.5.3). Catalysed by phosphoribosylformylglycinamidine synthase subunit PurS: BRCON_0865; phosphoribosylformylglycinamidine synthase subunit PurQ / glutaminase: BRCON_0864; phosphoribosylformylglycinamidine synthase subunit PurL: BRCON_0858.
- 2-(Formamido)-N1-(5'-phosphoribosyl)acetamidine <=> Aminoimidazole ribotide. ATP + 2-(Formamido)-N1-(5'-phosphoribosyl)acetamidine <=> ADP + Orthophosphate + Aminoimidazole ribotide (R04208, EC 6.3.3.1). Catalysed by phosphoribosylformylglycinamidine cyclo-ligase: BRCON_0105.
- 5-Carboxyamino-1-(5-phospho-D-ribosyl)imidazole <=> 1-(5-Phospho-D-ribosyl)-5-amino-4-imidazolecarboxylate (R07405, EC 5.4.99.18). Catalysed by 5-(carboxyamino)imidazole ribonucleotide mutase: BRCON_1136.
- 1-(5-Phospho-D-ribosyl)-5-amino-4-imidazolecarboxylate <=> 1-(5'-Phosphoribosyl)-5-amino-4-(N-succinocarboxamide)-imidazole. ATP + 1-(5-Phospho-D-ribosyl)-5-amino-4-imidazolecarboxylate + L-Aspartate <=> ADP + Orthophosphate + 1-(5'-Phosphoribosyl)-5-amino-4-(N-succinocarboxamide)-imidazole (R04591, EC 6.3.2.6). Catalysed by phosphoribosylaminoimidazole-succinocarboxamide synthase: BRCON_0866.
- 1-(5'-Phosphoribosyl)-5-amino-4-(N-succinocarboxamide)-imidazole <=> 1-(5'-Phosphoribosyl)-5-amino-4-imidazolecarboxamide. 1-(5'-Phosphoribosyl)-5-amino-4-(N-succinocarboxamide)-imidazole <=> Fumarate + 1-(5'-Phosphoribosyl)-5-amino-4-imidazolecarboxamide (R04559, EC 4.3.2.2). Catalysed by adenylosuccinate lyase: BRCON_0639.
- 1-(5'-Phosphoribosyl)-5-amino-4-imidazolecarboxamide <=> 1-(5'-Phosphoribosyl)-5-formamido-4-imidazolecarboxamide. 10-Formyltetrahydrofolate + 1-(5'-Phosphoribosyl)-5-amino-4-imidazolecarboxamide <=> Tetrahydrofolate + 1-(5'-Phosphoribosyl)-5-formamido-4-imidazolecarboxamide (R04560, EC 2.1.2.3). Catalysed by phosphoribosylaminoimidazolecarboxamide formyltransferase / IMP cyclohydrolase: BRCON_0527.
- 2-Octaprenyl-6-methoxy-1,4-benzoquinone <=> 2-Octaprenyl-3-methyl-6-methoxy-1,4-benzoquinone. 2-Octaprenyl-6-methoxy-1,4-benzoquinone + S-Adenosyl-L-methionine <=> 2-Octaprenyl-3-methyl-6-methoxy-1,4-benzoquinone + S-Adenosyl-L-homocysteine (R04990). Catalysed by demethylmenaquinone methyltransferase / 2-methoxy-6-polyprenyl-1,4-benzoquinol methylase: BRCON_1583.
- dTDP-6-deoxy-beta-L-talose <=> dTDP-L-rhamnose (R10279, EC 5.1.3.25). Catalysed by dTDP-L-rhamnose 4-epimerase: BRCON_1375.
- meso-2,3-Butanediol <=> (S)-Acetoin. meso-2,3-Butanediol + NAD+ <=> (S)-Acetoin + NADH + H+ (R10504, EC 1.1.1.-). Catalysed by (R,R)-butanediol dehydrogenase / meso-butanediol dehydrogenase / diacetyl reductase: BRCON_0188.
- UDP-glucose <=> Amylose. UDP-glucose + Amylose <=> UDP + Amylose (R00292, EC 2.4.1.11). Catalysed by glycogen synthase: BRCON_2203.
- D-Fructose <=> D-Fructose 6-phosphate. ATP + D-Fructose <=> ADP + D-Fructose 6-phosphate (R00760, EC 2.7.1.4). Catalysed by fructokinase: BRCON_1824.
- Sucrose <=> D-Fructose. Sucrose + H2O <=> D-Fructose + D-Glucose (R00801, EC 3.2.1.20). Catalysed by alpha-glucosidase: BRCON_0675.
- Enzyme N6-(dihydrolipoyl)lysine + NAD+ <=> Enzyme N6-(lipoyl)lysine + NADH + H+ (R07618, EC 1.8.1.4). Catalysed by dihydrolipoyl dehydrogenase: BRCON_1963.

[Other genes on the map]
- BRCON_2015: Pyruvate,phosphate dikinase [K01006; EC 2.7.9.1]
- BRCON_1450: Phosphate:acyl-ACP acyltransferase PlsX [K03621; EC 2.3.1.274]
- BRCON_1147: N-carbamoylputrescine amidase [K12251; EC 3.5.1.53]

[Modules complete in this genome]
- Lysine biosynthesis, DAP aminotransferase pathway, aspartate => lysine (M00527)
- Valine/isoleucine biosynthesis, pyruvate => valine / 2-oxobutanoate => isoleucine (M00019)
- Cysteine biosynthesis, serine => cysteine (M00021)
- Phenylalanine biosynthesis, chorismate => phenylpyruvate => phenylalanine (M00024)
- Tyrosine biosynthesis, chorismate => arogenate => tyrosine (M00040)
- Pantothenate biosynthesis, valine/L-aspartate => pantothenate (M00119)
- Threonine biosynthesis, aspartate => homoserine => threonine (M00018)
- Leucine biosynthesis, 2-oxoisovalerate => 2-oxoisocaproate (M00432)
- Heme biosynthesis, archaea, siroheme => heme (M00847)
- dTDP-L-Rha biosynthesis, Glc-1P => dTDP-L-Rha (M00793)

[Related pathways]
- Glycolysis / Gluconeogenesis; Citrate cycle (TCA cycle); Pentose phosphate pathway; Ascorbate and aldarate metabolism; Ubiquinone and other terpenoid-quinone biosynthesis; Arginine biosynthesis; Purine metabolism; Alanine, aspartate and glutamate metabolism; Glycine, serine and threonine metabolism; Monobactam biosynthesis; Cysteine and methionine metabolism; Valine, leucine and isoleucine degradation; Valine, leucine and isoleucine biosynthesis; Lysine biosynthesis; Carbapenem biosynthesis; Histidine metabolism; Tryptophan metabolism; Phenylalanine, tyrosine and tryptophan biosynthesis; Novobiocin biosynthesis; Starch and sucrose metabolism; Streptomycin biosynthesis; Polyketide sugar unit biosynthesis; Acarbose and validamycin biosynthesis; Glycerophospholipid metabolism; Glyoxylate and dicarboxylate metabolism; Butanoate metabolism; Riboflavin metabolism; Pantothenate and CoA biosynthesis; Porphyrin metabolism; Terpenoid backbone biosynthesis; Biosynthesis of various plant secondary metabolites
